AGORA2 Escherichia coli O103H2 str 12009: Citric acid cycle
Organism: Escherichia coli O103H2 str 12009
26 reactions and 40 genes.

1. aconitase (half-reaction A, Citrate hydro-lyase) (ACONTa), EC 4.2.1.3
   Citrate <=> cis-Aconitate + H2O  (cytosol)
   Genes: ECO103_RS00605 or (ECO103_RS07560 and ECO103_RS07560)

2. aconitase (half-reaction B, Isocitrate hydro-lyase) (ACONTb), EC 4.2.1.3
   cis-Aconitate + H2O <=> Isocitrate  (cytosol)
   Genes: ECO103_RS00605 or (ECO103_RS07560 and ECO103_RS07560)

3. isocitrate dehydrogenase NAD irreversible (ICDHxi)
   Isocitrate + NAD+ => 2-Oxoglutarate + CO2 + NADH  (cytosol)

4. 2-oxoglutarate dehydrogenase (r0163c), EC 1.2.4.2
   2-Oxoglutarate + H+ + Thiamine diphosphate => 3-Carboxy-1-hydroxypropyl-ThPP + CO2  (cytosol)
   Genes: 585395.4.116_13.peg or 585395.4.761_11.peg or 585395.4.762_12.peg

5. 3-Carboxy-1-hydroxypropyl-ThPP:lipoamide (3CARLPDH), EC 1.2.4.2
   3-Carboxy-1-hydroxypropyl-ThPP + lipoamide <=> S-Succinyldihydrolipoamide + Thiamine diphosphate  (cytosol)
   Genes: 585395.4.116_13.peg or 585395.4.761_11.peg or 585395.4.762_12.peg

6. Isocitrate Dehydrogenase (NADP) (ICDHy), EC 1.1.1.42
   Isocitrate + NADP+ => 2-Oxoglutarate + CO2 + NADPH  (cytosol)
   Genes: 585395.4.1323_7.peg

7. Isocitrate lyase (ICL), EC 4.1.3.1
   Isocitrate => glyoxylate + Succinate  (cytosol)
   Genes: 585395.4.4988_41.peg

8. succinate dehydrogenase (SUCD1i)
   FAD + Succinate => FADH2 + Fumarate  (cytosol)

9. fumarate reductase (FRD2), EC 1.3.99.1
   Fumarate + Menaquinol 8 => Menaquinone 8 + Succinate  (cytosol)
   Genes: 585395.4.5203_26.peg or 585395.4.5204_24.peg or 585395.4.5206_22.peg

10. Malate dehydrogenase (menaquinone 8 as acceptor) (MDH3), EC 1.1.5.4
   L-malate + Menaquinone 8 => Menaquinol 8 + Oxaloacetate  (cytosol)
   Genes: 585395.4.2811_40.peg

11. Malate Dehydrogenase (MDH), EC 1.1.1.299, 1.1.1.37
   L-malate + NAD+ <=> H+ + NADH + Oxaloacetate  (cytosol)
   Genes: 585395.4.4158_38.peg or 585395.4.883_38.peg

12. ITP oxaloacetate carboxy lyase adding ITP phosphoenolpyruvate forming, irreversible (OAACLi)
   ITP(3-) + Oxaloacetate => CO2 + IDP(3-) + Phosphoenolpyruvate  (cytosol)
   Genes: WP_000050117.1 or ECO103_RS24050

13. Oxaloacetate synthase, reversible (OAASr), EC 2.3.3.1, 2.3.3.3, 4.1.3.7
   Citrate + CoA + H+ <=> Acetyl-CoA + H2O + Oxaloacetate  (cytosol)
   Genes: 585395.4.755.peg

14. phosphoenolpyruvate carboxykinase (PPCK), EC 4.1.1.49
   ATP + Oxaloacetate => ADP + CO2 + Phosphoenolpyruvate  (cytosol)
   Genes: ECO103_RS21770

15. succinate dehydrogenase (irreversible) (menaquinone8) (SUCDimq)
   Menaquinone 8 + Succinate => Fumarate + Menaquinol 8  (cytosol)
   Genes: 585395.4.757_29.peg or 585395.4.758_33.peg

16. fumarate reductase (FRD3), EC 1.3.99.1
   2-Demethylmenaquinol 8 + Fumarate => 2-Demethylmenaquinone 8 + Succinate  (cytosol)
   Genes: 585395.4.5203_26.peg or 585395.4.5204_24.peg or 585395.4.5206_22.peg

17. succinate dehydrogenase (irreversible) (SUCDi), EC 1.3.5.2
   Ubiquinone-8 + Succinate => Fumarate + Ubiquinol-8  (cytosol)
   Genes: 585395.4.757_29.peg or 585395.4.758_33.peg

18. fumarate reductase (FRD7), EC 1.3.99.1
   Fumarate + Ubiquinol-8 => Ubiquinone-8 + Succinate  (cytosol)

19. succinyl-CoA synthetase (ADP-forming) (SUCOAS), EC 6.2.1.5
   ATP + CoA + Succinate <=> ADP + phosphate + Succinyl-CoA  (cytosol)
   Genes: 585395.4.763_21.peg or 585395.4.764_20.peg

20. succinyl-CoA:enzyme N6-(dihydrolipoyl)lysine S-succinyltransferase, irreversible (r0556ci)
   dihydrolipoamide + Succinyl-CoA => S-Succinyldihydrolipoamide + CoA  (cytosol)
   Genes: 585395.4.116_13.peg or 585395.4.761_11.peg or 585395.4.762_12.peg

21. Fumarase (FUM), EC 4.2.1.2
   Fumarate + H2O <=> L-malate  (cytosol)
   Genes: 585395.4.1834_36.peg or 585395.4.1835_34.peg or 585395.4.5118_34.peg or 585395.4.5187_36.peg

22. (S)-Malate:FAD oxidoreductase, irreversible (MALFADOi)
   FAD + L-malate => FADH2 + Oxaloacetate  (cytosol)
   Genes: WP_000758063.1 or ECO103_RS14165

23. Malate dehydrogenase (ubiquinone 8 as acceptor) (MDH2), EC 1.1.5.4
   L-malate + Ubiquinone-8 => Oxaloacetate + Ubiquinol-8  (cytosol)
   Genes: 585395.4.2811_40.peg

24. malic enzyme (NAD) (ME1), EC 1.1.1.38
   L-malate + NAD+ => CO2 + NADH + Pyruvate  (cytosol)
   Genes: ECO103_RS08455 or WP_000433457.1

25. Citrate Lyase (CITL), EC 4.1.3.6
   Citrate => Acetate + Oxaloacetate  (cytosol)
   Genes: ECO103_RS03255 or ECO103_RS03250 or ECO103_RS03260

26. succinate dehyrdogenase (SUCD4), EC 1.3.99.1
   FADH2 + Ubiquinone-8 <=> FAD + Ubiquinol-8  (cytosol)
   Genes: ((ECO103_RS03770 or ECO103_RS26535 or WP_000775540.1 or ECO103_RS26275) and (ECO103_RS26270 or ECO103_RS03775)) or ECO103_RS03760 or ECO103_RS03765

Genes: 585395.4.116_13.peg, 585395.4.761_11.peg, 585395.4.762_12.peg, ECO103_RS00605, ECO103_RS07560, ECO103_RS03255, ECO103_RS03250, ECO103_RS03260, 585395.4.5203_26.peg, 585395.4.5204_24.peg, 585395.4.5206_22.peg, 585395.4.1834_36.peg, 585395.4.1835_34.peg, 585395.4.5118_34.peg, 585395.4.5187_36.peg, 585395.4.1323_7.peg, 585395.4.4988_41.peg, WP_000758063.1, ECO103_RS14165, 585395.4.4158_38.peg, 585395.4.883_38.peg, 585395.4.2811_40.peg, ECO103_RS08455, WP_000433457.1, WP_000050117.1, ECO103_RS24050, 585395.4.755.peg, ECO103_RS21770, ECO103_RS03770, ECO103_RS26535, WP_000775540.1, ECO103_RS26275, ECO103_RS26270, ECO103_RS03775, ECO103_RS03760, ECO103_RS03765, 585395.4.757_29.peg, 585395.4.758_33.peg, 585395.4.763_21.peg, 585395.4.764_20.peg